Phenylobacterium-zucineum (paromita98/RECONSTRUCTION-OF-GENOME-SCALE-METABOLIC-MODEL): gamma-resorcylate degradation I
Organism: Phenylobacterium zucineum
3 reactions and 6 genes.

reaction | equation | compartment | EC | gene rule | PMID
rxn02141_c0: 3-oxoadipate:NAD+ oxidoreductase | H+ + NADH + Maleylacetate => NAD + 3-Oxoadipate | cytosol | 1.3.1.32 | NC_011144_1_1842052_1843425 or NC_011144_1_202671_204122 or NC_011144_1_2230139_2228661 or NC_011144_1_2233735_2232314 or NC_011144_1_2827533_2826115 or NC_011144_1_3263137_3261725 | -
rxn02142_c0: 3-oxoadipate:NADP+ oxidoreductase | H+ + NADPH + Maleylacetate => NADP + 3-Oxoadipate | cytosol | 1.3.1.32 | NC_011144_1_1842052_1843425 or NC_011144_1_202671_204122 or NC_011144_1_2230139_2228661 or NC_011144_1_2233735_2232314 or NC_011144_1_2827533_2826115 or NC_011144_1_3263137_3261725 | -
rxn16086_c0: maleylacetate reductase | H+ + NADH + 5-Methylmaleylacetate => NAD + 2-Methyl-3-oxoadipate | cytosol | 1.3.1.32 | NC_011144_1_1842052_1843425 or NC_011144_1_202671_204122 or NC_011144_1_2230139_2228661 or NC_011144_1_2233735_2232314 or NC_011144_1_2827533_2826115 or NC_011144_1_3263137_3261725 | -